One subsystem of iCHO3K_cho_generic_unblocked (LewisLabUCSD/iCHO3K), a genome-scale metabolic model of an organism or community that the file does not name: 60 reactions and 42 genes.
The model file names no subsystems; reactions are grouped by the subsystem or pathway that their identifiers have in BiGG, VMH, KEGG or MetaCyc, so a group may be only a fragment of its pathway.

1. Arachidonate 12-lipoxygenase
   arachidonic acid + o2 => 12(S)-HPETE  (cytosol)
   Genes: 100764620

2. Arachidonate 15-lipoxygenase, EC 1.13.11.33
   arachidonic acid + o2 => 15-hydroperoxyeicosatetraenoic acid  (cytosol)
   Genes: 100764916 or 100754473

3. Arachidonate 5-lipoxygenase, EC 1.13.11.34
   arachidonic acid + o2 => 5-hydroperoxy-6-trans-8,11,14-cis-eicosatetraenoate  (cytosol)
   Genes: 100772492

4. Arachidonate 5-lipoxygenase, EC 1.13.11.34
   5-hydroperoxy-6-trans-8,11,14-cis-eicosatetraenoate => h2o + leukotriene a4 cytosol  (cytosol)
   Genes: 100772492

5. Leukotriene A-4 hydrolase, EC 3.3.2.6
   h2o + leukotriene a4 cytosol => 5,12-dihydroxy-6,8,10,14-eicosatetraenoic acid  (cytosol)
   Genes: 100753500

6. RE3010
   5,12-dihydroxy-6,8,10,14-eicosatetraenoic acid + NAD+ <=> 12-oxo-leukotriene b4 + H+ + NADH  (cytosol)
   Genes: 100689020 or 100752270 or 100689019 or 100689021

7. RE3430
   12-oxo-leukotriene b4 + H+ + NADPH <=> 10,11-dihydro-12-oxo-ltb4 + NADP+  (cytosol)

8. RE3432
   10,11-dihydro-12-oxo-ltb4 + H+ + NADPH <=> 10,11-dihydro-leukotriene b4 + NADP+  (cytosol)
   Genes: 100689020 or 100752270 or 100689019 or 100689021

9. RE3431
   10,11-dihydro-leukotriene b4 <=> 10,11-dihydro-12-epi-leukotriene b4  (cytosol)

10. RE3434
   10,11-dihydro-12-epi-leukotriene b4 + H+ + NADPH + o2 => 20-oh-10,11-dihydro-leukotriene b4 + h2o + NADP+  (cytosol)

11. RE3436
   20-oh-10,11-dihydro-leukotriene b4 + H+ + NADPH + o2 => 10,11-dihydro-20-dihydroxy-ltb4 + h2o + NADP+  (cytosol)

12. RE3435
   10,11-dihydro-20-dihydroxy-ltb4 + H+ + NADPH + o2 => 10,11-dihydro-20-trihydroxy-leukotriene b4 + h2o + NADP+  (cytosol)

13. RE3437
   10,11-dihydro-20-trihydroxy-leukotriene b4 <=> 20-cooh-10,11-dihydro-ltb4 + h2o + H+  (cytosol)

14. RE3597
   H+ + w-carboxy leukotriene b4 + NADPH <=> 20-cooh-10,11-dihydro-ltb4 + NADP+  (cytosol)

15. Prostaglandin-Endoperoxide Synthase
   arachidonic acid + 2 o2 => prostaglandin-g2  (endoplasmic reticulum)
   Genes: 100751220 or 100770867

16. Prostaglandin-Endoperoxide Synthase
   prostaglandin-g2 + 2 H+ => h2o + prostaglandin h2  (endoplasmic reticulum)
   Genes: 100751220 or 100770867

17. Prostaglandin I2 synthase, EC 5.3.99.4
   prostaglandin h2 <=> prostaglandin i2  (endoplasmic reticulum)
   Genes: 100757024

18. Thromboxane-A synthase, EC 5.3.99.5
   prostaglandin h2 => thromboxane a2  (endoplasmic reticulum)
   Genes: 100772642

19. Prostaglandin-Endoperoxide Synthase
   dihomo-gamma-linolenic acid (n-6) + 2 o2 => prostaglandin g1  (cytosol)
   Genes: 100751220 or 100770867

20. Leukotriene C4 carboxypeptidase
   h2o + leukotriene c4 er <=> glycine + leukotriene f4 cytosol  (cytosol)

21. Leukotriene D4 dipeptidase, EC 3.4.14.6
   h2o + leukotriene d4 er <=> glycine + leukotriene e4 cytosol  (cytosol)

22. Gamma-glutamyltransferase, EC 2.3.2.-
   l-glutamate(1-) + leukotriene e4 cytosol <=> h2o + leukotriene f4 cytosol  (cytosol)
   Genes: 100758668

23. Leukotriene C4 synthase, EC 4.4.1.20
   reduced glutathione + leukotriene a4 cytosol => leukotriene c4 er  (endoplasmic reticulum)
   Genes: 100764249 or 100759236 or 100774867

24. Gamma-glutamyltransferase 5, EC 3.4.19.14
   h2o + leukotriene c4 er <=> l-glutamate(1-) + leukotriene d4 er  (endoplasmic reticulum)
   Genes: 100764088

25. cytochrome P450 4B1
   arachidonic acid + H+ + NADPH + o2 => 12-hydroxyeicosatetraenoate + h2o + NADP+  (endoplasmic reticulum)
   Genes: (100769255 and 107976996) or (100754177 and 107976996) or (100771787 and 107976996)

26. cytochrome p450 4F12/4F2
   arachidonic acid + H+ + NADPH + o2 => h2o + NADP+ + w-hydroxyl arachidonic acid  (endoplasmic reticulum)
   Genes: (100761725 and 107976996) or (100774306 and 107976996) or (100773614 and 107976996) or (100767149 and 107976996)

27. cytochrome p450 leukotriene B4
   w-hydroxyl leukotriene b4 + NADPH + 1.5 o2 => 2 h2o + w-carboxy leukotriene b4 + NADP+  (endoplasmic reticulum)

28. RE3012
   20-oxo-leukotriene b4 + h2o + NAD+ <=> 2 H+ + w-carboxy leukotriene b4 + NADH  (endoplasmic reticulum)
   Genes: 100757658 or 100757371

29. RE3016
   h2o + H+ + w-carboxy leukotriene b4 <=> 20-trihydroxy-leukotriene-b4  (endoplasmic reticulum)

30. Prostaglandin G/H synthase
   arachidonic acid + H+ + NADPH + 2 o2 => h2o + NADP+ + prostaglandin h2  (cytosol)
   Genes: 100751220 or 100770867

31. Prostaglandin-H2 D-isomerase [Precursor], EC 5.3.99.2
   prostaglandin h2 <=> prostaglandin d2  (cytosol)
   Genes: 100768035

32. Prostaglandin-E Synthase, EC 5.3.99.3
   prostaglandin h2 => prostaglandin e2  (cytosol)
   Genes: 100774202

33. Carbonyl reductase [NADPH] 1, EC 1.1.1.189
   H+ + NADPH + prostaglandin e2 => NADP+ + prostaglandin f2alpha  (cytosol)
   Genes: 100689020 or 100752270 or 100689019 or 100753466

34. Formation of 15-Keto-Prostaglandin F2A
   NAD+ + prostaglandin f2alpha <=> 15-keto-prostaglandin f2a + NADH + H+  (cytosol)
   Genes: 100755116

35. Prostaglandin F2alpha synthase
   prostaglandin h2 + oxidized thioredoxin => prostaglandin f2alpha + reduced thioredoxin  (cytosol)
   Genes: 100755514

36. Prostaglandin G/H synthase
   arachidonic acid + H+ + NADPH + 2 o2 => h2o + NADP+ + prostaglandin h2  (endoplasmic reticulum)
   Genes: 100751220 or 100770867

37. RE2079
   prostaglandin d2 <=> prostaglandin j2 + h2o  (endoplasmic reticulum)

38. RE3421
   prostaglandin j2 <=> delta12-prostaglandin j2  (endoplasmic reticulum)

39. RE3524
   prostaglandin d2 <=> delta12-prostaglandin j2 + h2o  (endoplasmic reticulum)

40. RE3010
   leukotriene b4(1-) + NAD+ <=> 12-oxo-leukotriene b4 + H+ + NADH  (mitochondrion)
   Genes: 100771290

41. RE3011
   w-hydroxyl leukotriene b4 + NAD+ <=> 20-oxo-leukotriene b4 + H+ + NADH  (endoplasmic reticulum)

42. RE3017
   20-oxo-leukotriene b4 + h2o <=> 20-dihydroxyleukotriene b4  (endoplasmic reticulum)

43. RE3015
   20-dihydroxyleukotriene b4 + H+ + NADPH + o2 => 20-trihydroxy-leukotriene-b4 + h2o + NADP+  (endoplasmic reticulum)

44. RE3012
   20-oxo-leukotriene b4 + h2o + NAD+ <=> 2 H+ + w-carboxy leukotriene b4 + NADH  (cytosol)
   Genes: 100758951 or 100757371

45. RE3014
   H+ + w-hydroxyl leukotriene b4 + NADPH + o2 => 20-dihydroxyleukotriene b4 + h2o + NADP+  (endoplasmic reticulum)

46. RE3432
   10,11-dihydro-12-oxo-ltb4 + H+ + NADPH <=> 10,11-dihydro-12-epi-leukotriene b4 + NADP+  (mitochondrion)
   Genes: 100771290

47. RE3446
   10,11-dihydro-12-epi-leukotriene b4 + atp c10h12n5o13p3 + CoA <=> 10,11-dihydro-ltb4-coa + amp c10h12n5o7p + diphosphate  (mitochondrion)
   Genes: 100762894 or 100773264 or 100752583 or 100751492 or 100760496

48. RE3432
   10,11-dihydro-12-oxo-ltb4 + H+ + NADPH <=> 10,11-dihydro-12-epi-leukotriene b4 + NADP+  (peroxisome)
   Genes: 100771290

49. RE3446
   10,11-dihydro-12-epi-leukotriene b4 + atp c10h12n5o13p3 + CoA <=> 10,11-dihydro-ltb4-coa + amp c10h12n5o7p + diphosphate  (peroxisome)
   Genes: 100762894 or 100752583 or 100751492 or 100760496 or 100754190 or 100773264

50. RE3485
   o2 + 5,8,11,14,17-eicosapentenoic acid => 5-hydroperoxy-epa  (cytosol)

51. RE3493
   5-hydroperoxy-epa + 2 H+ <=> 5-hepe; 5-hydroxyeicosapentaenoate + h2o  (cytosol)

52. RE3496
   pgh3 <=> prostaglandin e3  (cytosol)

53. RE3496
   pgh3 <=> prostaglandin e3  (nucleus)
   Genes: 100774202

54. RE3587
   prostaglandin h1 <=> prostaglandin e1  (cytosol)

55. RE3568
   prostaglandin e1 <=> prostaglandin a1(1-) + h2o  (cytosol)

56. RE3556, EC 5.3.3.9
   prostaglandin a1(1-) <=> prostaglandin c1(1-)  (cytosol)

57. RE3565
   prostaglandin c1(1-) <=> prostaglandin-b1  (cytosol)

58. Formation of Thromboxane B2
   h2o + thromboxane a2 <=> thromboxane-b2  (cytosol)
   Genes: 100765567

59. Prostaglandin-A2 Delta-Isomerase
   prostaglandin a2 + H+ <=> prostaglandin c2  (cytosol)

60. Prostaglandin-C2 Delta-Isomerase
   prostaglandin c2 <=> prostaglandin-b2  (cytosol)

Subsystem: EICOSANOID METABOLISM